transport in an organism or community that the file does not name
Subsystem of Model Exported from COBRA Toolbox (emilpaulitz/PCM), a genome-scale metabolic model of an organism or community that the file does not name. It holds 119 reactions and 8 genes.

- [FA0705] CoA 16:0 [Palmitoyl-CoA] [outerChloroplastEnvelopeMembrane] -> [FA0705] CoA 16:0 [Palmitoyl-CoA] [cytosol]. ABC Acyl Transporter D family member 2, chloroplastic (EC 7.-.-.-), encoded by ATSus_1_1G49540.
- [FA0705] CoA 18:0 [Stearoyl-CoA] [outerChloroplastEnvelopeMembrane] -> [FA0705] CoA 18:0 [Stearoyl-CoA] [cytosol]. ABC Acyl Transporter D family member 2, chloroplastic (EC 7.-.-.-), encoded by ATSus_1_1G49540.
- [FA0705] CoA 18:1(9Z) [Oleoyl-CoA] [outerChloroplastEnvelopeMembrane] -> [FA0705] CoA 18:1(9Z) [Oleoyl-CoA] [cytosol]. ABC Acyl Transporter D family member 2, chloroplastic (EC 7.-.-.-), encoded by ATSus_1_1G49540.
- [FA0705] CoA 18:2(9Z,12Z) [Linoleoyl-CoA] [chloroplastMembrane] -> [FA0705] CoA 18:2(9Z,12Z) [Linoleoyl-CoA] [cytosol]. fatty acid binding proteins (EC 7.-.-.-), encoded by ATSus_1_1G49540.
- [FA0705] CoA 18:3(9Z,12Z,15Z) [Linolenoyl-CoA] [chloroplastMembrane] -> [FA0705] CoA 18:3(9Z,12Z,15Z) [Linolenoyl-CoA] [cytosol]. fatty acid binding proteins (EC 7.-.-.-), encoded by ATSus_1_1G49540.
- [FA0101] FA 16:0 [chloroplast] -> [FA0101] FA 16:0 [outerChloroplastEnvelopeMembrane]. protein FATTY ACID EXPORT 1, chloroplastic, encoded by ATSus_1_3G52880.
- [FA0101] FA 18:0 [chloroplast] -> [FA0101] FA 18:0 [outerChloroplastEnvelopeMembrane]. protein FATTY ACID EXPORT 1, chloroplastic, encoded by ATSus_1_3G52880.
- [FA0101] FA 18:1(9Z) [chloroplast] -> [FA0101] FA 18:1(9Z) [outerChloroplastEnvelopeMembrane]. Protein FATTY ACID EXPORT 1, chloroplastic, encoded by ATSus_1_3G52880.
- Coenzyme A [cytosol] -> Coenzyme A [chloroplast]. transport, Coenzyme-A, no gene assigned.
- Coenzyme A [chloroplast] -> Coenzyme A [cytosol]. transport, Coenzyme-A (reversible), no gene assigned.
- Fumarate [chloroplast] -> Fumarate [cytosol]. Fum exporter, no gene assigned.
- Orthophosphate [chloroplast] + beta-D-glucose 6-phosphate [cytosol] -> Orthophosphate [cytosol] + beta-D-glucose 6-phosphate [chloroplast]. G6P exporter, no gene assigned.
- Homocysteine [chloroplast] -> Homocysteine [cytosol]. H-Cys exporter, no gene assigned.
- Lysine [chloroplast] -> Lysine [cytosol]. Lys exporter, no gene assigned.
- Nicotinamide adenine dinucleotide [cytosol] -> Nicotinamide adenine dinucleotide [chloroplast]. NAD transporter, no gene assigned.
- Nicotinamide adenine dinucleotide [chloroplast] -> Nicotinamide adenine dinucleotide [cytosol]. NAD transporter (reversible), no gene assigned.
- Nitrite [cytosol] -> Nitrite [chloroplast]. NO2 transporter, no gene assigned.
- D-Ribose [cytosol] -> D-Ribose [chloroplast]. Polyol transporter 5, no gene assigned.
- 5-Phosphoribosyl 1-pyrophosphate [chloroplast] -> 5-Phosphoribosyl 1-pyrophosphate [cytosol]. PRPP exporter, no gene assigned.
- Phenylalanine [chloroplast] -> Phenylalanine [cytosol]. Phe exporter, no gene assigned.
- Serine [chloroplast] -> Serine [cytosol]. Ser exporter, no gene assigned.
- [GP1001] PA(16:0/18:2(9Z,12Z)), eukaryotic [outerChloroplastEnvelopeMembrane] -> [GP1001] PA(16:0/18:2(9Z,12Z)), eukaryotic [chloroplastMembrane]. transport, PA, encoded by ATSus_1_1G28400 and ATSus_1_1G57890 and ATSus_1_3G29520 and At1g27695 and At3g06960.
- [GP1001] PA(18:2(9Z,12Z)/18:2(9Z,12Z)) [outerChloroplastEnvelopeMembrane] -> [GP1001] PA(18:2(9Z,12Z)/18:2(9Z,12Z)) [chloroplastMembrane]. transport, PA, encoded by ATSus_1_1G28400 and ATSus_1_1G57890 and ATSus_1_3G29520 and At1g27695 and At3g06960.
- [GP1001] PA(18:1(9Z)_18:2(9Z,12Z)) [outerChloroplastEnvelopeMembrane] -> [GP1001] PA(18:1(9Z)_18:2(9Z,12Z)) [chloroplastMembrane]. transport, PA, encoded by ATSus_1_1G28400 and ATSus_1_1G57890 and ATSus_1_3G29520 and At1g27695 and At3g06960.
- Ammonia [cytosol] -> Ammonia [chloroplast]. Ammonia transporter, no gene assigned.
- 2-Oxoglutaramate [cytosol] -> 2-Oxoglutaramate [chloroplast]. 2-Oxoglutaramate transporter, no gene assigned.
- 2-Oxosuccinamate [cytosol] -> 2-Oxosuccinamate [chloroplast]. 2-Oxosuccinamate transporter, no gene assigned.
- 4-Aminobenzoate; p-ABA [chloroplast] -> 4-Aminobenzoate; p-ABA [cytosol] + THF biosynthesis ex-/import constraint [chloroplast]. p-ABA transporter, precursor for THF production, no gene assigned.
- 5,6,7,8-Tetrahydrofolate [cytosol] + THF biosynthesis ex-/import constraint [chloroplast] -> 5,6,7,8-Tetrahydrofolate [chloroplast]. Tr_THF, no gene assigned.
- 5,6,7,8-Tetrahydrofolate [chloroplast] -> 5,6,7,8-Tetrahydrofolate [cytosol] + THF biosynthesis ex-/import constraint [chloroplast]. Tr_THF (reversible), no gene assigned.
- Riboflavin [chloroplast] -> Riboflavin [cytosol]. riboflavin transporter, no gene assigned. Riboflavin produced in chloroplasts and metabolized in plastid, cytosol, mitochondrion according to Sandoval et al 2008 ( 10.1074/jbc.M803416200 )
- trans-Zeatin riboside [chloroplast] -> trans-Zeatin riboside [cytosol]. trans-zeatin riboside transporter, precursor for zeatin/cytokininin production, no gene assigned.
- Xanthoxin [chloroplast] -> Xanthoxin [cytosol]. Xanthoxin transporter, precursor for ABA production, no gene assigned.
- gamma-L-Glutamyl-L-cysteine [chloroplast] -> gamma-L-Glutamyl-L-cysteine [cytosol]. t_CLT, no gene assigned.
- Maltose [chloroplast] -> Maltose [cytosol]. t_MEX, no gene assigned.
- Orthophosphate [chloroplast] + D-Erythrose 4-phosphate [cytosol] -> Orthophosphate [cytosol] + Erythrose 4-phosphate [chloroplast]. t_XPT_E4P, no gene assigned.
- Orthophosphate [chloroplast] + D-Ribulose 5-phosphate [cytosol] -> Orthophosphate [cytosol] + Ribulose 5-phosphate [chloroplast]. t_XPT_R5P, no gene assigned.
- Orthophosphate [chloroplast] + D-Xylulose 5-phosphate [cytosol] -> Orthophosphate [cytosol] + Xylulose 5-phosphate [chloroplast]. t_XPT_X5P, no gene assigned.
- Glucose [chloroplast] -> Glucose [cytosol]. t_pGlcT, no gene assigned.
- Acetate [cytosol] -> Acetate [chloroplast]. AC diffusion, no gene assigned.
- Acetate [chloroplast] -> Acetate [cytosol]. AC diffusion (reversible), no gene assigned.
- Adenosine 5-monophosphate [chloroplast] -> Adenosine 5-monophosphate [cytosol]. Brittle1 protein transporter, no gene assigned.
- Adenosine 5-monophosphate [cytosol] + Nicotinamide adenine dinucleotide [chloroplast] -> Adenosine 5-monophosphate [chloroplast] + Nicotinamide adenine dinucleotide [cytosol]. NAD transporter (reversible), no gene assigned.
- Adenosine 5-monophosphate [chloroplast] + Nicotinamide adenine dinucleotide [cytosol] -> Adenosine 5-monophosphate [cytosol] + Nicotinamide adenine dinucleotide [chloroplast]. NAD transporter, no gene assigned.
- Adenosine 5-diphosphate [chloroplast] -> Adenosine 5-diphosphate [cytosol]. Brittle1 protein transporter, no gene assigned.
- Adenosine 5-diphosphate [cytosol] + Nicotinamide adenine dinucleotide [chloroplast] -> Adenosine 5-diphosphate [chloroplast] + Nicotinamide adenine dinucleotide [cytosol]. NAD transporter (reversible), no gene assigned.
- Adenosine 5-diphosphate [chloroplast] + Nicotinamide adenine dinucleotide [cytosol] -> Adenosine 5-diphosphate [cytosol] + Nicotinamide adenine dinucleotide [chloroplast]. NAD transporter, no gene assigned.
- Adenosine 5-triphosphate [chloroplast] + Adenosine 5-diphosphate [cytosol] -> Adenosine 5-triphosphate [cytosol] + Adenosine 5-diphosphate [chloroplast]. t_NTT (reversible), no gene assigned.
- Adenosine 5-triphosphate [cytosol] + Adenosine 5-diphosphate [chloroplast] + Orthophosphate [chloroplast] -> Adenosine 5-triphosphate [chloroplast] + Adenosine 5-diphosphate [cytosol] + Orthophosphate [cytosol]. Nucleotide transporter, no gene assigned.
- Adenosine 5-triphosphate [chloroplast] -> Adenosine 5-triphosphate [cytosol]. Brittle1 protein transporter, no gene assigned.
- 3 H2O, water [cytosol] + 3 Adenosine 5-triphosphate [cytosol] -> 3 Adenosine 5-diphosphate [cytosol] + 2 Orthophosphate [cytosol] + Orthophosphate [chloroplast] + 3 H+, proton [chloroplast]. Import Pi, no gene assigned.
- H+, proton [chloroplast] -> H+, proton [cytosol]. transport, PC (reversible), no gene assigned.
- H+, proton [cytosol] -> H+, proton [chloroplast]. transport, PC, no gene assigned.
- Pyruvate [chloroplast] + H+, proton [chloroplast] -> Pyruvate [cytosol] + H+, proton [cytosol]. Tr_Pyr_H_hc (reversible), no gene assigned.
- Pyruvate [cytosol] + H+, proton [cytosol] -> Pyruvate [chloroplast] + H+, proton [chloroplast]. Tr_Pyr_H_hc, no gene assigned.
- Pyruvate [chloroplast] + Malate [cytosol] -> Pyruvate [cytosol] + Malate [chloroplast]. Tr_Pyr_Mal_hc, no gene assigned.
- Pyruvate [cytosol] + Malate [chloroplast] -> Pyruvate [chloroplast] + Malate [cytosol]. Tr_Pyr_Mal_hc (reversible), no gene assigned.
- Glutamate [chloroplast] + Malate [cytosol] -> Glutamate [cytosol] + Malate [chloroplast]. t_DiT2, no gene assigned.
- Glutamate [cytosol] -> Glutamate [chloroplast]. Glu importer, no gene assigned.
- alpha-Ketoglutarate, 2-Oxoglutarate [cytosol] + Malate [chloroplast] -> alpha-Ketoglutarate, 2-Oxoglutarate [chloroplast] + Malate [cytosol]. t_DiT1, no gene assigned.
- Oxaloacetate [cytosol] + Malate [chloroplast] -> Oxaloacetate [chloroplast] + Malate [cytosol]. t_DiT1b, no gene assigned.
- H+, proton [cytosol] + Uracil [cytosol] -> H+, proton [chloroplast] + Uracil [chloroplast]. transport, Uracil, encoded by ATSus_1_5G12450.
- Adenosine 5-triphosphate [cytosol] + Adenosine 5-diphosphate [chloroplast] -> Adenosine 5-triphosphate [chloroplast] + Adenosine 5-diphosphate [cytosol]. t_NTT, no gene assigned.
- Cytidine 5-monophosphate [chloroplast] -> Cytidine 5-monophosphate [cytosol]. transport, CMP, no gene assigned.
- Cytidine 5-monophosphate [cytosol] -> Cytidine 5-monophosphate [chloroplast]. transport, CMP (reversible), no gene assigned.
- CO2, carbon dioxide [cytosol] -> CO2, carbon dioxide [chloroplast]. CO2 diffusion, no gene assigned.
- CO2, carbon dioxide [chloroplast] -> CO2, carbon dioxide [cytosol]. CO2 diffusion (reversible), no gene assigned.
- Cytidine triphosphate [cytosol] -> Cytidine triphosphate [chloroplast]. transport, CTP, no gene assigned.
- Cytidine triphosphate [chloroplast] -> Cytidine triphosphate [cytosol]. transport, CTP (reversible), no gene assigned.
- N-Carbamoyl-L-aspartate [chloroplast] -> N-Carbamoyl-L-aspartate [cytosol]. transport, CAs, no gene assigned.
- N-Carbamoyl-L-aspartate [cytosol] -> N-Carbamoyl-L-aspartate [chloroplast]. transport, CAs (reversible), no gene assigned.
- (R)-N6-dihydrolipoyl-L-lysyl-(protein) [cytosol] -> (R)-N6-dihydrolipoyl-L-lysyl-(protein) [chloroplast]. transport, dAD, no gene assigned.
- (R)-N6-dihydrolipoyl-L-lysyl-(protein) [chloroplast] -> (R)-N6-dihydrolipoyl-L-lysyl-(protein) [cytosol]. transport, dAD (reversible), no gene assigned.
- Guanosine diphosphate [cytosol] -> Guanosine diphosphate [chloroplast]. transport, GDP, no gene assigned.
- Guanosine diphosphate [chloroplast] -> Guanosine diphosphate [cytosol]. transport, GDP (reversible), no gene assigned.
- [GP0101] PC(16:0/18:2(9Z,12Z)) [cytosol] -> [GP0101] PC(16:0/18:2(9Z,12Z)) [outerChloroplastEnvelopeMembrane]. transport, PC, no gene assigned.
- [GP0101] PC(16:0/18:2(9Z,12Z)) [outerChloroplastEnvelopeMembrane] -> [GP0101] PC(16:0/18:2(9Z,12Z)) [cytosol]. transport, PC (reversible), no gene assigned.
- [GP0101] PC(18:1(9Z)_18:2(9Z,12Z)) [cytosol] -> [GP0101] PC(18:1(9Z)_18:2(9Z,12Z)) [outerChloroplastEnvelopeMembrane]. transport, PC, no gene assigned.
- [GP0101] PC(18:1(9Z)_18:2(9Z,12Z)) [outerChloroplastEnvelopeMembrane] -> [GP0101] PC(18:1(9Z)_18:2(9Z,12Z)) [cytosol]. transport, PC (reversible), no gene assigned.
- [GP0101] PC(18:2(9Z,12Z)/18:2(9Z,12Z)) [cytosol] -> [GP0101] PC(18:2(9Z,12Z)/18:2(9Z,12Z)) [outerChloroplastEnvelopeMembrane]. transport, PC, no gene assigned.
- [GP0101] PC(18:2(9Z,12Z)/18:2(9Z,12Z)) [outerChloroplastEnvelopeMembrane] -> [GP0101] PC(18:2(9Z,12Z)/18:2(9Z,12Z)) [cytosol]. transport, PC (reversible), no gene assigned.
- Guanosine triphosphate [cytosol] -> Guanosine triphosphate [chloroplast]. transport, GTP, no gene assigned.
- Guanosine triphosphate [chloroplast] -> Guanosine triphosphate [cytosol]. transport, GTP (reversible), no gene assigned.
- H2O, water [cytosol] -> H2O, water [chloroplast]. H2O diffusion, no gene assigned.
- H2O, water [chloroplast] -> H2O, water [cytosol]. H2O diffusion (reversible), no gene assigned.
- Hydrosulfide [cytosol] -> Hydrosulfide [chloroplast]. H2S diffusion, no gene assigned.
- Hydrosulfide [chloroplast] -> Hydrosulfide [cytosol]. H2S diffusion (reversible), no gene assigned.
- 3-Methyl-2-oxobutanoate [chloroplast] -> 3-Methyl-2-oxobutanoate [cytosol]. transport, MOB, no gene assigned.
- 3-Methyl-2-oxobutanoate [cytosol] -> 3-Methyl-2-oxobutanoate [chloroplast]. transport, MOB (reversible), no gene assigned.
- Nicotinic acid ribonucleotide [chloroplast] -> Nicotinic acid ribonucleotide [cytosol]. transport, NAR, no gene assigned.
- Nicotinic acid ribonucleotide [cytosol] -> Nicotinic acid ribonucleotide [chloroplast]. transport, NAR (reversible), no gene assigned.
- O2, oxygen [cytosol] -> O2, oxygen [chloroplast]. O2 diffusion, no gene assigned.
- O2, oxygen [chloroplast] -> O2, oxygen [cytosol]. O2 diffusion (reversible), no gene assigned.
- [FA0201] FA 18:4;O [(15Z)-12-Oxophyto-10,15-dienoate] [chloroplastMembrane] -> [FA0201] FA 18:4;O [(15Z)-12-Oxophyto-10,15-dienoate] [cytosol]. transport, OPDA, no gene assigned.
- [FA0201] FA 18:4;O [(15Z)-12-Oxophyto-10,15-dienoate] [cytosol] -> [FA0201] FA 18:4;O [(15Z)-12-Oxophyto-10,15-dienoate] [chloroplastMembrane]. transport, OPDA (reversible), no gene assigned.
- Shikimate [chloroplast] -> Shikimate [cytosol]. transport, SA, no gene assigned.
- Shikimate [cytosol] -> Shikimate [chloroplast]. transport, SA (reversible), no gene assigned.
- Sulfate [cytosol] -> Sulfate [chloroplast]. SO4 diffusion, no gene assigned.
- Sulfate [chloroplast] -> Sulfate [cytosol]. SO4 diffusion (reversible), no gene assigned.
- Orthophosphate [cytosol] + 3-Phosphoglycerate [chloroplast] -> Orthophosphate [chloroplast] + 3-Phosphoglycerate [cytosol]. TP/Pi translocator, no gene assigned.
- Orthophosphate [chloroplast] + 3-Phosphoglycerate [cytosol] -> Orthophosphate [cytosol] + 3-Phosphoglycerate [chloroplast]. TP/Pi translocator (reversible), no gene assigned.
- Orthophosphate [cytosol] + glycerone phosphate [chloroplast] + 3-Phosphoglycerate [cytosol] -> Orthophosphate [chloroplast] + Dihydroxyacetone phosphate [cytosol] + 3-Phosphoglycerate [chloroplast]. t TPT DAP, no gene assigned.
- Orthophosphate [chloroplast] + Dihydroxyacetone phosphate [cytosol] -> Orthophosphate [cytosol] + glycerone phosphate [chloroplast]. TP/Pi translocator (reversible), no gene assigned.
- Orthophosphate [cytosol] + glycerone phosphate [chloroplast] -> Orthophosphate [chloroplast] + Dihydroxyacetone phosphate [cytosol]. TP/Pi translocator, no gene assigned.
- Orthophosphate [cytosol] + Glyceraldehyde 3-phosphate [chloroplast] + 3-Phosphoglycerate [cytosol] -> Orthophosphate [chloroplast] + Glyceraldehyde 3-phosphate [cytosol] + 3-Phosphoglycerate [chloroplast]. t TPT G3P, no gene assigned.
- Orthophosphate [chloroplast] + Glyceraldehyde 3-phosphate [cytosol] -> Orthophosphate [cytosol] + Glyceraldehyde 3-phosphate [chloroplast]. TP/Pi translocator (reversible), no gene assigned.
- Orthophosphate [cytosol] + Glyceraldehyde 3-phosphate [chloroplast] -> Orthophosphate [chloroplast] + Glyceraldehyde 3-phosphate [cytosol]. TP/Pi translocator, no gene assigned.
- Adenosylhomocysteine [cytosol] + S-Adenosylmethionine [chloroplast] -> Adenosylhomocysteine [chloroplast] + S-Adenosylmethionine [cytosol]. adomet / adohcy exchange, no gene assigned. see doi.org/10.1104/pp.106.086975 , doi.org/10.3389/fpls.2021.643403
- Adenosylhomocysteine [chloroplast] + S-Adenosylmethionine [cytosol] -> Adenosylhomocysteine [cytosol] + S-Adenosylmethionine [chloroplast]. adomet / adohcy exchange (reversible), no gene assigned. see doi.org/10.1104/pp.106.086975 , doi.org/10.3389/fpls.2021.643403
- 3-beta-D-Galactosyl-sn-glycerol [chloroplast] -> 3-beta-D-Galactosyl-sn-glycerol [cytosol]. transport, beta-GG, no gene assigned.
- 3-beta-D-Galactosyl-sn-glycerol [cytosol] -> 3-beta-D-Galactosyl-sn-glycerol [chloroplast]. transport, beta-GG (reversible), no gene assigned.
- tRNA(Glu) [cytosol] -> tRNA(Glu) [chloroplast]. transport, tRNA, no gene assigned.
- tRNA(Glu) [chloroplast] -> tRNA(Glu) [cytosol]. transport, tRNA (reversible), no gene assigned.
- Glycolate [chloroplast] -> Glycolate [cytosol] + photorespiration exchange constraint [chloroplast]. glycolate transporter, no gene assigned.
- Glycolate [cytosol] + photorespiration exchange constraint [chloroplast] -> Glycolate [chloroplast]. glycolate transporter (reversible), no gene assigned.
- D-glycerate [cytosol] + photorespiration exchange constraint [chloroplast] -> Glycerate [chloroplast]. glycerate transporter (reversible), no gene assigned.
- Glycerate [chloroplast] -> D-glycerate [cytosol] + photorespiration exchange constraint [chloroplast]. glycerate transporter, no gene assigned.
- Orthophosphate [chloroplast] + Phosphoenolpyruvate [cytosol] -> Orthophosphate [cytosol] + Phosphoenolpyruvate [chloroplast]. t_PPT, no gene assigned.
- Orthophosphate [cytosol] + Phosphoenolpyruvate [chloroplast] -> Orthophosphate [chloroplast] + Phosphoenolpyruvate [cytosol]. t_PPT (reversible), no gene assigned.

Genes: ATSus_1_1G49540, ATSus_1_3G52880, ATSus_1_1G28400, ATSus_1_1G57890, ATSus_1_3G29520, At1g27695, At3g06960, ATSus_1_5G12450